AGORA2 Streptococcus pneumoniae TIGR4: Starch and sucrose metabolism
Organism: Streptococcus pneumoniae TIGR4
20 reactions and 9 genes.

- Maltose + maltotriose -> D-glucose + Maltotetraose in the cytosol. Amylomaltase (maltotriose) (EC 2.4.1.25), encoded by SP_RS10740.
- H2O + alpha-Methyl-D-glucoside <-> D-glucose + methanol in the cytosol. beta-glucosidase (methyl-alpha-D-glucoside) (EC 3.2.1.21), encoded by SP_RS01300 or SP_RS10225.
- H2O + beta-Methylglucoside <-> D-glucose + methanol in the cytosol. beta-glucosidase (EC 3.2.1.21), encoded by SP_RS01300 or SP_RS10225.
- Maltose + Maltotetraose -> D-glucose + maltopentaose in the cytosol. Amylomaltase (maltotetraose) (EC 2.4.1.25), encoded by SP_RS10740.
- Maltose + maltopentaose -> D-glucose + Maltohexaose in the cytosol. Amylomaltase (maltopentaose) (EC 2.4.1.25), encoded by SP_RS10740.
- Maltose + Maltohexaose -> D-glucose + maltoheptaose in the cytosol. Amylomaltase (maltohexaose) (EC 2.4.1.25), encoded by SP_RS10740.
- maltoheptaose + phosphate <-> D-Glucose 1-phosphate + Maltohexaose in the cytosol. Maltodextrin phosphorylase (maltoheptaose) (EC 2.4.1.1), encoded by SP_RS10735.
- maltopentaose + phosphate <-> D-Glucose 1-phosphate + Maltotetraose in the cytosol. Maltodextrin phosphorylase (maltopentaose) (EC 2.4.1.1), encoded by SP_RS10735.
- Maltohexaose + phosphate <-> D-Glucose 1-phosphate + maltopentaose in the cytosol. Maltodextrin phosphorylase (maltohexaose) (EC 2.4.1.1), encoded by SP_RS10735.
- glycogen, structure 2 (glycogenin-1,6-{7[1,4-Glc], 4[1,4-Glc]}) + 8 H2O -> 8 D-glucose + glycogen, structure 4 (glycogenin-1,6-{2[1,4-Glc], [1,4-Glc]}) in the extracellular space. Alpha-Amylase, Extracellular (Glygn2 -> Glygn4), no gene assigned.
- glycogen, structure 4 (glycogenin-1,6-{2[1,4-Glc], [1,4-Glc]}) + H2O -> D-glucose + glycogen, structure 5 (glycogenin-2[1,4-Glc]) in the extracellular space. Oligo-1, 6-Glucosidase (Glygn4 -> Glygn5), Extracellular, no gene assigned.
- glycogen, structure 5 (glycogenin-2[1,4-Glc]) + H2O -> Tyr-194 of apo-glycogenin protein (primer for glycogen synthesis) + Maltose in the extracellular space. Glucoamylase, Extracellular (Glygn5 -> Malt), no gene assigned.
- cellobiose + H2O -> 2 D-glucose in the cytosol. 1,4-beta-D-Glucan glucohydrolase (EC 3.2.1.21), encoded by SP_RS10225 or SP_RS01300.
- H2O + Sucrose 6-phosphate -> D-Fructose + D-Glucose 6-phosphate in the cytosol. beta-fructofuranosidase (EC 3.2.1.26), no gene assigned.
- ADP alpha-D-glucoside(2-) -> ADP + Glycogen + H+ in the cytosol. glycogen synthase (ADPGlc) (EC 2.4.1.21), encoded by SP_RS05565.
- Glycogen + phosphate -> D-Glucose 1-phosphate in the cytosol. glycogen phosphorylase, encoded by SP_RS10735.
- H2O + Maltose -> 2 D-glucose in the cytosol. Alpha-Glucosidase (EC 3.2.1.20), encoded by SP_RS01520.
- H2O + Maltose 6-phosphate -> D-Glucose 6-phosphate + D-glucose in the cytosol. maltose-6-phosphate hydrolase (EC 3.2.1.122), no gene assigned.
- Acetyl-CoA + Maltose <-> Acetyl-maltose + CoA in the cytosol. maltose O-acetyltransferase (EC 2.3.1.79), encoded by SP_RS00390 or SP_RS12365.
- H2O + alpha,alpha-Trehalose 6-phosphate -> D-Glucose 6-phosphate + D-glucose in the cytosol. trehalose-6-phosphate hydrolase (EC 3.2.1.93), encoded by SP_RS09345.

Genes: SP_RS10740, SP_RS10225, SP_RS01300, SP_RS10735, SP_RS05565, SP_RS01520, SP_RS00390, SP_RS12365, SP_RS09345